One subsystem of iSB619 (mtefagh/sparseQFCA.jl), a genome-scale metabolic model of an organism or community that the file does not name: 15 reactions and 49 genes.
The model file names no subsystems; reactions are grouped by the subsystem or pathway that their identifiers have in BiGG, VMH, KEGG or MetaCyc, so a group may be only a fragment of its pathway.

1. Sodium proton antiporter (H:NA is 2)
   2 H+ [extracellular space] + Sodium [cytosol] → 2 H+ [cytosol] + Sodium [extracellular space]
   Genes: SA_RS12785

2. Potassium ABC transporter, EC 3.6.3.10, 3.6.3.12
   ATP C10H12N5O13P3 [cytosol] + H2O [cytosol] → ADP C10H12N5O10P2 [cytosol] + H+ [extracellular space] + Phosphate [cytosol]
   Genes: SA_RS10810 and SA_RS10815 and SA_RS10820 and SA_RS05320

3. Phosphate transport via ABC system, EC 3.6.3.27
   ATP C10H12N5O13P3 [cytosol] + H2O [cytosol] + Phosphate [extracellular space] → ADP C10H12N5O10P2 [cytosol] + H+ [cytosol] + 2 Phosphate [cytosol]
   Genes: SA_RS06920 and SA_RS06925 and SA_RS06930 and SA_RS06935

4. L-leucine transport via ABC system
   ATP C10H12N5O13P3 [cytosol] + H2O [cytosol] + L-Leucine [extracellular space] → ADP C10H12N5O10P2 [cytosol] + H+ [cytosol] + L-Leucine [cytosol] + Phosphate [cytosol]

5. Phosphate transport in/out via three Na+ symporter
   3 Sodium [extracellular space] + Phosphate [extracellular space] ⇌ 3 Sodium [cytosol] + Phosphate [cytosol]
   Genes: SA_RS00660

6. L-isoleucine transport via ABC system
   2.47269e-12 N-Acetyl-D-glucosamine 1-phosphate [cytosol] + ATP C10H12N5O13P3 [cytosol] + H2O [cytosol] + L-Isoleucine [extracellular space] + 2.47269e-12 UTP C9H11N2O15P3 [cytosol] → ADP C10H12N5O10P2 [cytosol] + 1 H+ [cytosol] + L-Isoleucine [cytosol] + Phosphate [cytosol] + 2.47269e-12 Diphosphate [cytosol] + 2.47269e-12 UDP-N-acetyl-D-glucosamine [cytosol]
   Genes: SA_RS11370

7. D-alanine transport via proton symport
   1.1653e-14 C'-(3-Indolyl)-glycerol 3-phosphate [cytosol] + 1.45099 N-Acetyl-D-glucosamine 1-phosphate [cytosol] + D-Alanine [cytosol] + 191.47 ATP C10H12N5O13P3 [cytosol] + 1.24345e-14 DUDP C9H11N2O11P2 [cytosol] + 20.5143 D-Fructose 6-phosphate [cytosol] + 20.5143 Glyceraldehyde 3-phosphate [cytosol] + 0.250523 GTP C10H12N5O14P3 [cytosol] + 1.82332 H2O [cytosol] + 13.7689 H+ [extracellular space] + 1 5-Phospho-alpha-D-ribose 1-diphosphate [cytosol] + 1.1653e-14 L-Serine [cytosol] + 0.381838 Succinyl-CoA [cytosol] + 0.00276581 L-Threonine [extracellular space] + 48.2557 Uracil [extracellular space] + 1.08609 Urea CH4N2O [cytosol] + 191.365 Uridine [cytosol] + 1.45099 UTP C9H11N2O15P3 [cytosol] + 33.3109 L-Valine [cytosol] + 115.215 Xanthine [cytosol] ⇌ 191.47 ADP C10H12N5O10P2 [cytosol] + 1.08609 CO2 [cytosol] + 0.381838 CoA [cytosol] + 1.24345e-14 DUMP C9H11N2O8P [cytosol] + 20.5143 D-Erythrose 4-phosphate [cytosol] + 0.250523 GDP C10H12N5O11P2 [cytosol] + 202.248 H+ [cytosol] + 2.17218 Ammonium [cytosol] + 0.355389 Phosphate [cytosol] + 2.45099 Diphosphate [cytosol] + 0.381838 Succinate [cytosol] + 0.00276581 L-Threonine [cytosol] + 1.1653e-14 L-Tryptophan [cytosol] + 1.45099 UDP-N-acetyl-D-glucosamine [cytosol] + 8.88178e-16 UDP C9H11N2O12P2 [cytosol] + 191.365 UMP C9H11N2O9P [cytosol] + 48.2557 Uracil [cytosol] + 33.3109 L-Valine [extracellular space] + 114.215 Xanthine [extracellular space] + 1 Xanthosine 5'-phosphate [cytosol] + 20.5143 D-Xylulose 5-phosphate [cytosol]
   Genes: SA_RS06765 and SA_RS06165 and SA_RS06170 and SA_RS06690 and SA_RS06845 and SA_RS06850 and SA_RS11370 and SA_RS07420 and SA_RS05925 and SA2088 and SA_RS11965 and SA_RS11970 and SA_RS11975 and SA_RS11980 and SA_RS11985 and SA_RS11990 and SA_RS06240 and SA_RS08115 and SA_RS08115 and SA_RS07035 and SA_RS02140 and SA_RS02140 and SA_RS02135

8. L-glutamate transport via ABC system, EC 3.6.3.21
   0.274354 N-Acetyl-D-glucosamine 1-phosphate [cytosol] + 7.89121 ATP C10H12N5O13P3 [cytosol] + L-Glutamate [extracellular space] + 1.38778e-17 GTP C10H12N5O14P3 [cytosol] + 1 H2O [cytosol] + 6717.69 H+ [extracellular space] + 5.6718e-10 5-Phospho-alpha-D-ribose 1-diphosphate [cytosol] + 6.89121 UMP C9H11N2O9P [cytosol] + 6717.69 Uracil [extracellular space] + 1.38778e-17 Uridine [cytosol] + 0.274354 UTP C9H11N2O15P3 [cytosol] + 1.84945e-14 L-Valine [extracellular space] + 3484.83 Xanthine [cytosol] → 7.89121 ADP C10H12N5O10P2 [cytosol] + 1.38778e-17 GDP C10H12N5O11P2 [cytosol] + L-Glutamate [cytosol] + 6718.41 H+ [cytosol] + 1 Phosphate [cytosol] + 0.274354 Diphosphate [cytosol] + 0.274354 UDP-N-acetyl-D-glucosamine [cytosol] + 6.89121 UDP C9H11N2O12P2 [cytosol] + 6717.69 Uracil [cytosol] + 1.84945e-14 L-Valine [cytosol] + 3484.83 Xanthine [extracellular space] + 5.6718e-10 Xanthosine 5'-phosphate [cytosol]
   Genes: SA_RS09460 and SA_RS09465 and SA_RS11370 and SA_RS07420 and SA_RS05925 and SA_RS08115 and SA_RS02140 and SA_RS02135

9. Formate transport in via proton symport
   1.95399e-12 N-Acetyl-D-glucosamine 1-phosphate [cytosol] + 6.96017 ATP C10H12N5O13P3 [cytosol] + Formate [extracellular space] + 0.238318 GTP C10H12N5O14P3 [cytosol] + 1.49428 H2O [cytosol] + 383.685 H+ [cytosol] + 9.27778 5-Phospho-alpha-D-ribose 1-diphosphate [cytosol] + 5.22757 UMP C9H11N2O9P [cytosol] + 42.6362 Uracil [extracellular space] + 3.88058e-15 Urea CH4N2O [cytosol] + 0.238318 Uridine [cytosol] + 1.95399e-12 UTP C9H11N2O15P3 [cytosol] + 427.742 L-Valine [cytosol] + 9.09601 Xanthine [cytosol] + 0.181767 Xanthine [extracellular space] → 6.96017 ADP C10H12N5O10P2 [cytosol] + 3.88058e-15 CO2 [cytosol] + Formate [cytosol] + 0.238318 GDP C10H12N5O11P2 [cytosol] + 385.418 H+ [extracellular space] + 7.76115e-15 Ammonium [cytosol] + 1.49428 Phosphate [cytosol] + 9.27778 Diphosphate [cytosol] + 1.95399e-12 UDP-N-acetyl-D-glucosamine [cytosol] + 5.46589 UDP C9H11N2O12P2 [cytosol] + 42.6362 Uracil [cytosol] + 427.742 L-Valine [extracellular space] + 9.27778 Xanthosine 5'-phosphate [cytosol]
   Genes: SA_RS01700 and SA_RS11370 and SA_RS07420 and SA_RS05925 and SA2088 and SA_RS11965 and SA_RS11970 and SA_RS11975 and SA_RS11980 and SA_RS11985 and SA_RS11990 and SA_RS08115 and SA_RS07035 and SA_RS02140 and SA_RS02140 and SA_RS02135

10. L-valine transport via ABC system
   ATP C10H12N5O13P3 [cytosol] + H2O [cytosol] + L-Valine [extracellular space] → ADP C10H12N5O10P2 [cytosol] + H+ [cytosol] + Phosphate [cytosol] + L-Valine [cytosol]

11. L-alanine transport via ABC system
   2.15917e-15 C'-(3-Indolyl)-glycerol 3-phosphate [cytosol] + 1148.33 N-Acetyl-D-glucosamine 1-phosphate [cytosol] + L-Alanine [extracellular space] + 45.7872 ATP C10H12N5O13P3 [cytosol] + 0.721664 DUDP C9H11N2O11P2 [cytosol] + 2.21747 D-Fructose 6-phosphate [cytosol] + 2.21747 Glyceraldehyde 3-phosphate [cytosol] + 1.41112e-12 GTP C10H12N5O14P3 [cytosol] + 1.69619 H2O [cytosol] + 1111.36 H+ [cytosol] + 4.996e-16 5-Phospho-alpha-D-ribose 1-diphosphate [cytosol] + 2.15917e-15 L-Serine [cytosol] + 1.01546 Succinyl-CoA [cytosol] + 3.11209e-15 L-Threonine [extracellular space] + 31.174 Uracil [extracellular space] + 1.00735e-14 Urea CH4N2O [cytosol] + 40.3328 Uridine [cytosol] + 1148.33 UTP C9H11N2O15P3 [cytosol] + 35.8004 L-Valine [cytosol] + 0.262982 Xanthine [extracellular space] → 45.7872 ADP C10H12N5O10P2 [cytosol] + L-Alanine [cytosol] + 1.00735e-14 CO2 [cytosol] + 1.01546 CoA [cytosol] + 0.721664 DUMP C9H11N2O8P [cytosol] + 2.21747 D-Erythrose 4-phosphate [cytosol] + 1.41112e-12 GDP C10H12N5O11P2 [cytosol] + 5.05958 H+ [extracellular space] + 2.01471e-14 Ammonium [cytosol] + 0.680734 Phosphate [cytosol] + 1148.33 Diphosphate [cytosol] + 1.01546 Succinate [cytosol] + 3.11209e-15 L-Threonine [cytosol] + 2.15917e-15 L-Tryptophan [cytosol] + 1148.33 UDP-N-acetyl-D-glucosamine [cytosol] + 5.49532 UDP C9H11N2O12P2 [cytosol] + 34.8375 UMP C9H11N2O9P [cytosol] + 31.174 Uracil [cytosol] + 35.8004 L-Valine [extracellular space] + 0.262982 Xanthine [cytosol] + 4.996e-16 Xanthosine 5'-phosphate [cytosol] + 2.21747 D-Xylulose 5-phosphate [cytosol]
   Genes: SA2227 and SA_RS08555 and SA_RS12780 and SA_RS06165 and SA_RS06170 and SA_RS06690 and SA_RS06845 and SA_RS06850 and SA_RS11370 and SA_RS07420 and SA_RS05925 and SA2088 and SA_RS11965 and SA_RS11970 and SA_RS11975 and SA_RS11980 and SA_RS11985 and SA_RS11990 and SA_RS06240 and SA_RS08115 and SA_RS08115 and SA_RS07035 and SA_RS02140 and SA_RS02140 and SA_RS02135

12. XANt
   H+ [extracellular space] ⇌ H+ [cytosol]
   Genes: SA_RS02140 and SA_RS02140

13. Sodium proton antiporter  HNA is 11
   H+ [extracellular space] + Sodium [cytosol] → H+ [cytosol] + Sodium [extracellular space]
   Genes: SA_RS04600 and SA_RS04605 and SA_RS04610 and SA_RS04615 and SA_RS04620 and SA_RS04625 and SA_RS04630

14. Sodium proton antiporter  HNA is 11
   H+ [extracellular space] + Sodium [cytosol] ⇌ H+ [cytosol] + Sodium [extracellular space]
   Genes: SA_RS12170

15. L-proline transport via ABC system
   ATP C10H12N5O13P3 [cytosol] + H2O [cytosol] + L-Proline [extracellular space] → ADP C10H12N5O10P2 [cytosol] + H+ [cytosol] + Phosphate [cytosol] + L-Proline [cytosol]
   Genes: SA_RS12830 and SA_RS12835 and SA_RS12840 and SA_RS12845

Subsystem: Transport